Path2Models BMID000000142389: Fatty acid elongation
Organism: Arthrospira platensis (strain NIES-39 / IAM M-135)
2 reactions and 2 genes.
The model assigns no subsystems; reactions are grouped by the KEGG pathway of their KEGG reaction, so a group may be only a fragment of its pathway. Arrows are two-way because the pipeline did not curate directions.

1. butanoyl-CoA:acetyl-CoA C-butanoyltransferase, EC 2.3.1.155, 2.3.1.16, 2.3.1.9
   CoA + 3-oxohexanoyl-CoA ⇌ acetyl-CoA(4-) + butanoyl-CoA  (intracellular)
   Genes: NIES39_L00350

2. Palmitoyl-CoA hydrolase, EC 3.1.2.2, 3.1.2.22
   H2O + palmitoyl-CoA ⇌ H(+) + palmitate + CoA  (intracellular)
   Genes: NIES39_B00660

Genes: NIES39_L00350, NIES39_B00660